One subsystem of AGORA2 Actinobacillus pleuropneumoniae serovar 2 str 4226, a genome-scale metabolic model of Actinobacillus pleuropneumoniae serovar 2 str 4226, version 2.01: 20 reactions and 14 genes.

1. S-Adenosyl-L-methionine:zymosterol C-methyltransferase
   S-Adenosyl-L-methionine + zymosterol <=> S-Adenosyl-L-homocysteine + Fecosterol + H+  (cytosol)
   Genes: WP_005600125.1 or APP2_RS01340

2. S-Adenosyl-L-methionine: Cycloartenol Methyltransferase
   S-Adenosyl-L-methionine + Cycloartenol <=> 24-Methylenecycloartanol + S-Adenosyl-L-homocysteine + H+  (cytosol)
   Genes: WP_005600125.1 or APP2_RS01340

3. S-Adenosyl-L-methionine:cytochrome-c-L-lysine N6-methyltransferase
   Protein N6,N6-dimethyl-L-lysine + S-Adenosyl-L-methionine <=> Protein N6,N6,N6-trimethyl-L-lysine + S-Adenosyl-L-homocysteine  (cytosol)
   Genes: APP2_RS04370

4. S-Adenosyl-L-methionine:calmodulin-L-lysine N6-methyltransferase
   S-Adenosyl-L-methionine + Calmodulin L-lysine <=> S-Adenosyl-L-homocysteine + Calmodulin N6-methyl-L-lysine + H+  (cytosol)
   Genes: APP2_RS04370

5. hydroxycinnamoyl-CoA:anthocyanidin 3,5-diglucoside 5-O-glucoside-6-O-hydroxycinnamoyltransferase
   Caffeoyl-CoA + Pelargonidin 3,5-di-beta-D-glucoside <=> CoA + H+ + Pelargonidin 3-glucoside 5-caffeoylglucoside  (cytosol)
   Genes: APP2_RS02795

6. hydroxycinnamoyl-CoA:anthocyanidin 3,5-diglucoside 5-O-glucoside-6-O-hydroxycinnamoyltransferase
   Caffeoyl-CoA + Delphinidin 3,5-diglucoside <=> CoA + Delphinidin 3-glucoside 5-caffoyl-glucoside + H+  (cytosol)
   Genes: APP2_RS02795

7. hydroxycinnamoyl-CoA:anthocyanidin 3,5-diglucoside 5-O-glucoside-6-O-hydroxycinnamoyltransferase
   4-coumaroyl-CoA(4-) + Pelargonidin 3,5-di-beta-D-glucoside <=> Pelargonidin 3-O-beta-D-glucoside 5-O-(6-coumaroyl-beta-D-glucoside) + CoA  (cytosol)
   Genes: APP2_RS02795

8. hydroxycinnamoyl-CoA:anthocyanidin 3,5-diglucoside 5-O-glucoside-6-O-hydroxycinnamoyltransferase
   4-coumaroyl-CoA(4-) + Delphinidin 3,5-diglucoside <=> Delphinidin 3-O-beta-D-glucoside 5-O-(6-coumaroyl-beta-D-glucoside) + CoA  (cytosol)
   Genes: APP2_RS02795

9. hydroxycinnamoyl-CoA:anthocyanidin 3,5-diglucoside 5-O-glucoside-6-O-hydroxycinnamoyltransferase
   Caffeoyl-CoA + Cyanin <=> Cyanidin 3-glucoside 5-caffeoylglucoside + CoA + H+  (cytosol)
   Genes: APP2_RS02795

10. hydroxycinnamoyl-CoA:anthocyanidin 3,5-diglucoside 5-O-glucoside-6-O-hydroxycinnamoyltransferase
   4-coumaroyl-CoA(4-) + Cyanin <=> Cyanidin 3-O-beta-D-glucoside 5-O-(6-coumaroyl-beta-D-glucoside) + CoA  (cytosol)
   Genes: APP2_RS02795

11. Malonyl-CoA:anthranilate N-malonyltransferase
   anthranilate + Malonyl-CoA <=> CoA + N-Malonylanthranilate  (cytosol)
   Genes: APP2_RS05565 or WP_005602738.1

12. (R)-mandelate:NAD+ 2-oxidoreductase
   NAD+ + (R)-Mandelate <=> Benzoylformate + H+ + NADH  (cytosol)
   Genes: APP2_RS00750 or asd [WP_005595584.1] or WP_005619186.1 or APP2_RS06520

13. quercetin:oxygen 2,3-oxidoreductase (decyclizing)
   O2 + Quercetin <=> 2-Protocatechoylphloroglucinolcarboxylate + carbon monoxide  (cytosol)
   Genes: DRF63_RS08160 [WP_005598738.1]

14. (R)-(+)-Citronellal:NAD+ Oxidoreductase
   H2O + NAD+ + (R)-(+)-Citronellal <=> Citronellate + 2 H+ + NADH  (cytosol)
   Genes: APP2_RS00750 or APP2_RS06520 or WP_005619186.1 or asd [WP_005595584.1]

15. (S)-(-)-Citronellal:NAD+ Oxidoreductase
   H2O + NAD+ + (S)-3,7-Dimethyloct-6-enal <=> Citronellate + 2 H+ + NADH  (cytosol)
   Genes: APP2_RS00750 or asd [WP_005595584.1] or WP_005619186.1 or APP2_RS06520

16. UDPglucose:trans-cinnamate beta-D-glucosyltransferase
   trans-Cinnamate + UDPglucose <=> trans-Cinnamoyl beta-D-glucoside + UDP  (cytosol)
   Genes: WP_005602224.1

17. thiomorpholine-3-carboxylate:NADP+ 5,6-oxidoreductase
   NADP+ + Thiomorpholine 3-carboxylate <=> 3,4-Dehydrothiomorpholine-3-carboxylate + H+ + NADPH  (cytosol)
   Genes: WP_005602917.1

18. thiomorpholine-3-carboxylate:NAD+ 5,6-oxidoreductase
   NAD+ + Thiomorpholine 3-carboxylate <=> 3,4-Dehydrothiomorpholine-3-carboxylate + H+ + NADH  (cytosol)
   Genes: WP_005602917.1

19. violaxanthin-neoxanthin isomerase (epoxide-opening)
   Violaxanthin <=> Neoxanthin  (cytosol)
   Genes: APP2_RS05995

20. violaxanthin-neoxanthin isomerase (epoxide-opening)
   9-cis-Neoxanthin <=> 9-cis-Violaxanthin  (cytosol)
   Genes: APP2_RS05995

Genes: WP_005600125.1, APP2_RS01340, APP2_RS04370, APP2_RS02795, APP2_RS05565, WP_005602738.1, APP2_RS00750, asd, WP_005619186.1, APP2_RS06520, DRF63_RS08160, WP_005602224.1, WP_005602917.1, APP2_RS05995

Subsystem: Flavonoid, isoflavonoid, and polyphenol metabolism